Biosynthesis of cofactors - Shinella sumterensis (part 2 of 2)
KEGG pathway ssum01240
Organism: Shinella sumterensis (Prokaryotes > Bacteria > Alphaproteobacteria > Shinella)
The steps and any description are KEGG's general ones. This genome's genes are matched to them by orthology.

Cobalamin biosynthesis, cobyrinate a,c-diamide => cobalamin (module M00122, partly present):
Step 7: N1-(5-Phospho-alpha-D-ribosyl)-5,6-dimethylbenzimidazole => alpha-Ribazole. Reaction R04594. No gene is listed for this step.
Step 8: Adenosine-GDP-cobinamide + alpha-Ribazole => Cobamide coenzyme. Cobamide coenzyme + GMP <=> Adenosine-GDP-cobinamide + alpha-Ribazole (R05223, EC 2.7.8.26). Catalysed by adenosylcobinamide-GDP ribazoletransferase: Q9314_18420.

Pimeloyl-ACP biosynthesis, BioC-BioH pathway, malonyl-ACP => pimeloyl-ACP (module M00572, partly present):
Step 1: Malonyl-[acyl-carrier protein] => Malonyl-[acp] methyl ester. Reaction R09543. No gene is listed for this step.
Step 2: Malonyl-[acp] methyl ester => 3-Ketoglutaryl-[acp] methyl ester. Malonyl-[acp] methyl ester + Malonyl-[acyl-carrier protein] <=> 3-Ketoglutaryl-[acp] methyl ester + CO2 + Acyl-carrier protein (R10115, EC 2.3.1.179, 2.3.1.41). Catalysed by 3-oxoacyl-[acyl-carrier-protein] synthase I: fabB (Q9314_07990); 3-oxoacyl-[acyl-carrier-protein] synthase II: fabF (Q9314_04435), Q9314_18165, Q9314_18170.
Step 3: 3-Ketoglutaryl-[acp] methyl ester => 3-Hydroxyglutaryl-[acp] methyl ester. 3-Ketoglutaryl-[acp] methyl ester + NADPH + H+ <=> 3-Hydroxyglutaryl-[acp] methyl ester + NADP+ (R10116, EC 1.1.1.100). Catalysed by 3-oxoacyl-[acyl-carrier protein] reductase: fabG (Q9314_04445), Q9314_05290, Q9314_13040, Q9314_13045, Q9314_13520, Q9314_20840, Q9314_21710, Q9314_22835, Q9314_23870, Q9314_24600, Q9314_24785, Q9314_25465, Q9314_26455, Q9314_26460, Q9314_27265, Q9314_28015.
Step 4: 3-Hydroxyglutaryl-[acp] methyl ester => Enoylglutaryl-[acp] methyl ester. 3-Hydroxyglutaryl-[acp] methyl ester <=> Enoylglutaryl-[acp] methyl ester + H2O (R10117, EC 4.2.1.59). Catalysed by 3-hydroxyacyl-[acyl-carrier-protein] dehydratase: fabZ (Q9314_01855), Q9314_18160.
Step 5: Enoylglutaryl-[acp] methyl ester => Glutaryl-[acp] methyl ester. Enoylglutaryl-[acp] methyl ester + NADPH + H+ <=> Glutaryl-[acp] methyl ester + NADP+ (R10118, EC 1.3.1.10). Catalysed by enoyl-[acyl-carrier protein] reductase I: fabI (Q9314_06500), fabI (Q9314_07995), fabI (Q9314_12290).
Step 6: Glutaryl-[acp] methyl ester => 3-Ketopimeloyl-[acp] methyl ester. Glutaryl-[acp] methyl ester + Malonyl-[acyl-carrier protein] <=> 3-Ketopimeloyl-[acp] methyl ester + CO2 + Acyl-carrier protein (R10119, EC 2.3.1.179, 2.3.1.41). Catalysed by 3-oxoacyl-[acyl-carrier-protein] synthase I: fabB; 3-oxoacyl-[acyl-carrier-protein] synthase II: fabF, Q9314_18165, Q9314_18170.
Step 7: 3-Ketopimeloyl-[acp] methyl ester => 3-Hydroxypimeloyl-[acp] methyl ester. 3-Ketopimeloyl-[acp] methyl ester + NADPH + H+ <=> 3-Hydroxypimeloyl-[acp] methyl ester + NADP+ (R10120, EC 1.1.1.100). Catalysed by 3-oxoacyl-[acyl-carrier protein] reductase: fabG, Q9314_05290, Q9314_13040, Q9314_13045, Q9314_13520, Q9314_20840, Q9314_21710, Q9314_22835, Q9314_23870, Q9314_24600, Q9314_24785, Q9314_25465, Q9314_26455, Q9314_26460, Q9314_27265, Q9314_28015.
Step 8: 3-Hydroxypimeloyl-[acp] methyl ester => Enoylpimeloyl-[acp] methyl ester. 3-Hydroxypimeloyl-[acp] methyl ester <=> Enoylpimeloyl-[acp] methyl ester + H2O (R10121, EC 4.2.1.59). Catalysed by 3-hydroxyacyl-[acyl-carrier-protein] dehydratase: fabZ, Q9314_18160.
Step 9: Enoylpimeloyl-[acp] methyl ester => Pimeloyl-[acyl-carrier protein] methyl ester. Enoylpimeloyl-[acp] methyl ester + NADPH + H+ <=> Pimeloyl-[acyl-carrier protein] methyl ester + NADP+ (R10122, EC 1.3.1.10). Catalysed by enoyl-[acyl-carrier protein] reductase I: fabI.
Step 10: Pimeloyl-[acyl-carrier protein] methyl ester => Pimeloyl-[acyl-carrier protein]. Reaction R09725. No gene is listed for this step.

De novo pyrimidine biosynthesis, glutamine (+ PRPP) => UMP (module M00051, partly present):
Step 1: L-Glutamine => Carbamoyl phosphate. 2 ATP + L-Glutamine + HCO3- + H2O <=> 2 ADP + Orthophosphate + L-Glutamate + Carbamoyl phosphate (R00575, EC 6.3.5.5). Catalysed by carbamoyl-phosphate synthase large subunit: carB (Q9314_16705); carbamoyl-phosphate synthase small subunit: carA (Q9314_16745).
Step 2: Carbamoyl phosphate => N-Carbamoyl-L-aspartate. Carbamoyl phosphate + L-Aspartate <=> Orthophosphate + N-Carbamoyl-L-aspartate (R01397, EC 2.1.3.2). Catalysed by aspartate carbamoyltransferase catalytic subunit: Q9314_03495.
Step 3: N-Carbamoyl-L-aspartate => (S)-Dihydroorotate. (S)-Dihydroorotate + H2O <=> N-Carbamoyl-L-aspartate (R01993, EC 3.5.2.3). Catalysed by dihydroorotase: Q9314_03500, pyrC (Q9314_09805).
Step 4: (S)-Dihydroorotate => Orotate. (S)-Dihydroorotate + Quinone <=> Orotate + Hydroquinone (R01868, EC 1.3.5.2). Catalysed by dihydroorotate dehydrogenase: Q9314_08420.
Step 5: Orotate + 5-Phospho-alpha-D-ribose 1-diphosphate => Orotidine 5'-phosphate. Orotidine 5'-phosphate + Diphosphate <=> Orotate + 5-Phospho-alpha-D-ribose 1-diphosphate (R01870, EC 2.4.2.10). Catalysed by orotate phosphoribosyltransferase: Q9314_08715.
Step 6: Orotidine 5'-phosphate => UMP. Orotidine 5'-phosphate <=> UMP + CO2 (R00965, EC 4.1.1.23). Catalysed by orotidine-5'-phosphate decarboxylase: pyrF (Q9314_09520).

Ubiquinone biosynthesis, prokaryotes, chorismate (+ polyprenyl-PP) => ubiquinol (module M00117, partly present):
Step 1: Chorismate <=> 4-Hydroxybenzoate. Reaction R01302. No gene is listed for this step.
Step 2: 4-Hydroxybenzoate + all-trans-Polyprenyl diphosphate => 4-Hydroxy-3-polyprenylbenzoate. all-trans-Polyprenyl diphosphate + 4-Hydroxybenzoate <=> 4-Hydroxy-3-polyprenylbenzoate + Diphosphate (R05000, EC 2.5.1.39). Catalysed by 4-hydroxybenzoate polyprenyltransferase: ubiA (Q9314_14225).
Step 3: 4-Hydroxy-3-polyprenylbenzoate => 2-Polyprenylphenol. Reaction R04985. No gene is listed for this step.
Step 4: 2-Polyprenylphenol => 2-Polyprenyl-6-hydroxyphenol. Reaction R08768. No gene is listed for this step.
Step 5: 2-Polyprenyl-6-hydroxyphenol => 2-Polyprenyl-6-methoxyphenol. 2-Polyprenyl-6-hydroxyphenol + S-Adenosyl-L-methionine <=> 2-Polyprenyl-6-methoxyphenol + S-Adenosyl-L-homocysteine (R08769, EC 2.1.1.222). Catalysed by 2-polyprenyl-6-hydroxyphenyl methylase / 3-demethylubiquinone-9 3-methyltransferase: ubiG (Q9314_12865).
Step 6: 2-Polyprenyl-6-methoxyphenol => 2-Methoxy-6-all-trans-polyprenyl-1,4-benzoquinol. 2-Polyprenyl-6-methoxyphenol + Oxygen <=> 2-Methoxy-6-all-trans-polyprenyl-1,4-benzoquinol + H2O (R12658, EC 1.14.13.-). Catalysed by 2-octaprenyl-6-methoxyphenol hydroxylase: Q9314_00895, Q9314_12405.
Step 7: 2-Methoxy-6-all-trans-polyprenyl-1,4-benzoquinol => 5-Methoxy-2-methyl-3-(all-trans-polyprenyl)benzene-1,4-diol. S-Adenosyl-L-methionine + 2-Methoxy-6-all-trans-polyprenyl-1,4-benzoquinol <=> S-Adenosyl-L-homocysteine + 5-Methoxy-2-methyl-3-(all-trans-polyprenyl)benzene-1,4-diol (R09737, EC 2.1.1.201). Catalysed by demethylmenaquinone methyltransferase / 2-methoxy-6-polyprenyl-1,4-benzoquinol methylase: ubiE (Q9314_09400).
Step 8: 5-Methoxy-2-methyl-3-(all-trans-polyprenyl)benzene-1,4-diol => 3-Demethylubiquinol. Reaction R12067. No gene is listed for this step.
Step 9: 3-Demethylubiquinol => Ubiquinol. S-Adenosyl-L-methionine + 3-Demethylubiquinol <=> S-Adenosyl-L-homocysteine + Ubiquinol (R12657, EC 2.1.1.64). Catalysed by 2-polyprenyl-6-hydroxyphenyl methylase / 3-demethylubiquinone-9 3-methyltransferase: ubiG.

Pyridoxal phosphate biosynthesis, erythrose-4P => pyridoxal-P (module M00124, partly present):
Step 1: D-Erythrose 4-phosphate <=> 4-Phospho-D-erythronate. Reaction R01825. No gene is listed for this step.
Step 2: 4-Phospho-D-erythronate <=> 2-Oxo-3-hydroxy-4-phosphobutanoate. Reaction R04210. No gene is listed for this step.
Step 3: 2-Oxo-3-hydroxy-4-phosphobutanoate <=> O-Phospho-4-hydroxy-L-threonine. O-Phospho-4-hydroxy-L-threonine + 2-Oxoglutarate <=> 2-Oxo-3-hydroxy-4-phosphobutanoate + L-Glutamate (R05085, EC 2.6.1.52). Catalysed by phosphoserine aminotransferase: Q9314_15095.
Step 4: O-Phospho-4-hydroxy-L-threonine => 2-Amino-3-oxo-4-phosphonooxybutyrate. O-Phospho-4-hydroxy-L-threonine + NAD+ <=> 2-Amino-3-oxo-4-phosphonooxybutyrate + NADH + H+ (R05681, EC 1.1.1.262). Catalysed by 4-hydroxythreonine-4-phosphate dehydrogenase: pdxA (Q9314_04410).
Step 5: 2-Amino-3-oxo-4-phosphonooxybutyrate => 3-Amino-2-oxopropyl phosphate. 2-Amino-3-oxo-4-phosphonooxybutyrate <=> 3-Amino-2-oxopropyl phosphate + CO2 (R07406, EC 1.1.1.262). Catalysed by 4-hydroxythreonine-4-phosphate dehydrogenase: pdxA.
Step 6: 3-Amino-2-oxopropyl phosphate => Pyridoxine phosphate. 3-Amino-2-oxopropyl phosphate + 1-Deoxy-D-xylulose 5-phosphate <=> Pyridoxine phosphate + Orthophosphate + 2 H2O (R05838, EC 2.6.99.2). Catalysed by pyridoxine 5-phosphate synthase: Q9314_17795.
Step 7: Pyridoxine phosphate => Pyridoxal phosphate. Pyridoxine phosphate + Oxygen <=> Hydrogen peroxide + Pyridoxal phosphate (R00278, EC 1.4.3.5). Catalysed by pyridoxamine 5'-phosphate oxidase: pdxH (Q9314_06485), Q9314_25195.

Thiamine biosynthesis, prokaryotes, AIR (+ DXP/glycine) => TMP/TPP (module M00895, partly present):
Step 1: Sulfur-carrier protein => Adenylyl-[sulfur-carrier protein]. Reaction R07459. No gene is listed for this step.
Step 2: Adenylyl-[sulfur-carrier protein] => Thiocarboxy-[sulfur-carrier protein]. Reaction R07461. No gene is listed for this step.
Step 3: New starting compound: Glycine => Iminoglycine. Glycine + Oxygen <=> Iminoglycine + Hydrogen peroxide (R07463, EC 1.4.3.19). Catalysed by glycine oxidase: thiO (Q9314_13985), Q9314_15955.
Step 4: 1-Deoxy-D-xylulose 5-phosphate + Iminoglycine + Thiocarboxy-[sulfur-carrier protein] => 2-[(2R,5Z)-2-Carboxy-4-methylthiazol-5(2H)-ylidene]ethyl phosphate. 1-Deoxy-D-xylulose 5-phosphate + Iminoglycine + Thiocarboxy-[sulfur-carrier protein] <=> 2-[(2R,5Z)-2-Carboxy-4-methylthiazol-5(2H)-ylidene]ethyl phosphate + Sulfur-carrier protein + 2 H2O (R10247, EC 2.8.1.10). Catalysed by thiazole synthase: Q9314_13975.
Step 5: 2-[(2R,5Z)-2-Carboxy-4-methylthiazol-5(2H)-ylidene]ethyl phosphate => 2-(2-Carboxy-4-methylthiazol-5-yl)ethyl phosphate. Reaction R09977. No gene is listed for this step.
Step 6: New starting compound: Aminoimidazole ribotide => 4-Amino-2-methyl-5-(phosphooxymethyl)pyrimidine. Aminoimidazole ribotide + S-Adenosyl-L-methionine <=> 4-Amino-2-methyl-5-(phosphooxymethyl)pyrimidine + 5'-Deoxyadenosine + L-Methionine + Formate + CO (R03472, EC 4.1.99.17). Catalysed by phosphomethylpyrimidine synthase: thiC (Q9314_13990).
Step 7: 4-Amino-2-methyl-5-(phosphooxymethyl)pyrimidine => 4-Amino-5-hydroxymethyl-2-methylpyrimidine diphosphate. ATP + 4-Amino-2-methyl-5-(phosphooxymethyl)pyrimidine <=> ADP + 4-Amino-5-hydroxymethyl-2-methylpyrimidine diphosphate (R04509, EC 2.7.4.7). Catalysed by hydroxymethylpyrimidine/phosphomethylpyrimidine kinase: thiD (Q9314_09445).
Step 8: 4-Amino-5-hydroxymethyl-2-methylpyrimidine diphosphate + 2-(2-Carboxy-4-methylthiazol-5-yl)ethyl phosphate => Thiamin monophosphate. 4-Amino-5-hydroxymethyl-2-methylpyrimidine diphosphate + 2-(2-Carboxy-4-methylthiazol-5-yl)ethyl phosphate <=> Thiamin monophosphate + Diphosphate + CO2 (R10712, EC 2.5.1.3). Catalysed by thiamine-phosphate pyrophosphorylase: Q9314_13970, Q9314_14860.
Step 9: Thiamin monophosphate => Thiamin diphosphate. Reaction R00617. No gene is listed for this step.

Pantothenate biosynthesis, valine/L-aspartate => pantothenate (module M00119, partly present):
Step 1: L-Valine <=> 3-Methyl-2-oxobutanoic acid. L-Valine + 2-Oxoglutarate <=> 3-Methyl-2-oxobutanoic acid + L-Glutamate (R01214, EC 2.6.1.42). Catalysed by branched-chain amino acid aminotransferase: Q9314_05760, Q9314_16580.
Step 2: 3-Methyl-2-oxobutanoic acid => 2-Dehydropantoate. 5,10-Methylenetetrahydrofolate + 3-Methyl-2-oxobutanoic acid + H2O <=> Tetrahydrofolate + 2-Dehydropantoate (R01226, EC 2.1.2.11). Catalysed by 3-methyl-2-oxobutanoate hydroxymethyltransferase: panB (Q9314_17485).
Step 3: 2-Dehydropantoate => (R)-Pantoate. Reaction R02472. No gene is listed for this step.
Step 4: New starting compound: L-Aspartate => beta-Alanine. Reaction R00489. No gene is listed for this step.
Step 5: (R)-Pantoate + beta-Alanine => Pantothenate. ATP + (R)-Pantoate + beta-Alanine <=> AMP + Diphosphate + Pantothenate (R02473, EC 6.3.2.1). Catalysed by pantoate--beta-alanine ligase: panC (Q9314_17480).

Further reactions:
2,5-Diamino-6-(5-phospho-D-ribosylamino)pyrimidin-4(3H)-one => 5-Amino-6-(5'-phosphoribosylamino)uracil. 2,5-Diamino-6-(5-phospho-D-ribosylamino)pyrimidin-4(3H)-one + H2O <=> 5-Amino-6-(5'-phosphoribosylamino)uracil + Ammonia (R03459, EC 3.5.4.26). Catalysed by diaminohydroxyphosphoribosylaminopyrimidine deaminase / 5-amino-6-(5-phosphoribosylamino)uracil reductase: ribD (Q9314_04155).
5-Amino-6-(5'-phosphoribosylamino)uracil => 5-Amino-6-(5'-phospho-D-ribitylamino)uracil. 5-Amino-6-(5'-phospho-D-ribitylamino)uracil + NADP+ <=> 5-Amino-6-(5'-phosphoribosylamino)uracil + NADPH + H+ (R03458, EC 1.1.1.193). Catalysed by diaminohydroxyphosphoribosylaminopyrimidine deaminase / 5-amino-6-(5-phosphoribosylamino)uracil reductase: ribD.
D-Ribulose 5-phosphate => L-3,4-Dihydroxybutan-2-one 4-phosphate. D-Ribulose 5-phosphate <=> L-3,4-Dihydroxybutan-2-one 4-phosphate + Formate (R07281, EC 4.1.99.12). Catalysed by 3,4-dihydroxy 2-butanone 4-phosphate synthase: ribB (Q9314_21450).
5-Amino-6-(1-D-ribitylamino)uracil + L-3,4-Dihydroxybutan-2-one 4-phosphate => 6,7-Dimethyl-8-(D-ribityl)lumazine. 5-Amino-6-(1-D-ribitylamino)uracil + L-3,4-Dihydroxybutan-2-one 4-phosphate <=> 6,7-Dimethyl-8-(D-ribityl)lumazine + 2 H2O + Orthophosphate (R04457, EC 2.5.1.78). Catalysed by 6,7-dimethyl-8-ribityllumazine synthase: ribH (Q9314_04140), Q9314_17130.
6,7-Dimethyl-8-(D-ribityl)lumazine => Riboflavin. 2 6,7-Dimethyl-8-(D-ribityl)lumazine <=> Riboflavin + 5-Amino-6-(1-D-ribitylamino)uracil (R00066, EC 2.5.1.9). Catalysed by riboflavin synthase: Q9314_04150.
Riboflavin => FMN. ATP + Riboflavin <=> ADP + FMN (R00549, EC 2.7.1.26). Catalysed by riboflavin kinase / FMN adenylyltransferase: Q9314_06910.
FMN => FAD. ATP + FMN <=> Diphosphate + FAD (R00161, EC 2.7.7.2). Catalysed by riboflavin kinase / FMN adenylyltransferase: Q9314_06910.
Demethylmenaquinol => Menaquinol. Demethylmenaquinol + S-Adenosyl-L-methionine <=> Menaquinol + S-Adenosyl-L-homocysteine (R09736, EC 2.1.1.163). Catalysed by demethylmenaquinone methyltransferase / 2-methoxy-6-polyprenyl-1,4-benzoquinol methylase: ubiE.
Coproporphyrin III => Fe-coproporphyrin III. Fe-coproporphyrin III + 2 H+ <=> Coproporphyrin III + Fe2+ (R11329, EC 4.99.1.9). Catalysed by protoporphyrin/coproporphyrin ferrochelatase: hemH.
Glycine => 5-Aminolevulinate. Succinyl-CoA + Glycine <=> 5-Aminolevulinate + CoA + CO2 (R00830, EC 2.3.1.37). Catalysed by 5-aminolevulinate synthase: hemA (Q9314_13435).
Sirohydrochlorin => Siroheme. Siroheme + 2 H+ <=> Fe2+ + Sirohydrochlorin (R02864, EC 4.99.1.4). Catalysed by uroporphyrin-III C-methyltransferase / precorrin-2 dehydrogenase / sirohydrochlorin ferrochelatase: cysG.
D-Glucose 1-phosphate => UDP-glucose. UTP + D-Glucose 1-phosphate <=> Diphosphate + UDP-glucose (R00289, EC 2.7.7.9). Catalysed by UTP--glucose-1-phosphate uridylyltransferase: galU (Q9314_14720), Q9314_19870.
UDP-glucose => UDP-glucuronate. UDP-glucose + H2O + 2 NAD+ <=> UDP-glucuronate + 2 NADH + 2 H+ (R00286, EC 1.1.1.22). Catalysed by UDPglucose 6-dehydrogenase: Q9314_09900.
Thiamine => Thiamin diphosphate. ATP + Thiamine <=> AMP + Thiamin diphosphate (R00619, EC 2.7.6.2). Catalysed by thiamine pyrophosphokinase: Q9314_11695.
3-Aminopropanal => beta-Alanine. 3-Aminopropanal + NAD+ + H2O <=> beta-Alanine + NADH + H+ (R00904, EC 1.2.1.3). Catalysed by aldehyde dehydrogenase (NAD+): Q9314_19020, Q9314_19125, Q9314_20685, Q9314_23440, Q9314_25460, Q9314_25640, Q9314_27155.
Chorismate => 4-Amino-4-deoxychorismate. Chorismate + L-Glutamine <=> 4-Amino-4-deoxychorismate + L-Glutamate (R01716, EC 2.6.1.85). Catalysed by para-aminobenzoate synthetase component I: Q9314_14770.
4-Amino-4-deoxychorismate => 4-Aminobenzoate. 4-Amino-4-deoxychorismate <=> 4-Aminobenzoate + Pyruvate (R05553, EC 4.1.3.38). Catalysed by 4-amino-4-deoxychorismate lyase: Q9314_14765.
Phylloquinone => Phylloquinol. Phylloquinone + NADH + H+ <=> Phylloquinol + NAD+ (R03816, EC 1.6.5.2). Catalysed by NAD(P)H dehydrogenase (quinone): Q9314_04935, Q9314_10965, Q9314_13030; NAD(P)H dehydrogenase (quinone): wrbA (Q9314_00875); NAD(P)H dehydrogenase (quinone): Q9314_17800.
Heme => Heme O. Heme + H2O + trans,trans-Farnesyl diphosphate <=> Heme O + Diphosphate (R07411, EC 2.5.1.141). Catalysed by heme o synthase: Q9314_06445.
Heme O => Heme A. Heme O + H2O + 2 Acceptor <=> Heme A + 2 Reduced acceptor (R07412, EC 1.17.99.9). Catalysed by heme a synthase: Q9314_04025.
GTP => 7,8-Dihydroneopterin 3'-triphosphate. GTP + H2O <=> 7,8-Dihydroneopterin 3'-triphosphate + Formate (R00424, EC 3.5.4.16). Catalysed by GTP cyclohydrolase IA: folE.
4-Methyl-5-(2-phosphooxyethyl)thiazole + 4-Amino-5-hydroxymethyl-2-methylpyrimidine diphosphate => Thiamin monophosphate. 4-Amino-5-hydroxymethyl-2-methylpyrimidine diphosphate + 4-Methyl-5-(2-phosphooxyethyl)thiazole <=> Diphosphate + Thiamin monophosphate (R03223, EC 2.5.1.3). Catalysed by thiamine-phosphate pyrophosphorylase: Q9314_13970, Q9314_14860.
Menaquinone => Menaquinol. Menaquinone + H+ + NADH <=> Menaquinol + NAD+ (R02964, EC 1.6.5.2). Catalysed by NAD(P)H dehydrogenase (quinone): Q9314_04935, Q9314_10965, Q9314_13030; NAD(P)H dehydrogenase (quinone): wrbA; NAD(P)H dehydrogenase (quinone): Q9314_17800.
NAD+ => NADP+. ATP + NAD+ <=> ADP + NADP+ (R00104, EC 2.7.1.23). Catalysed by NAD+ kinase: Q9314_03310.
Dihydrofolate <=> Folate. Dihydrofolate + NAD+ <=> Folate + NADH + H+ (R02235, EC 1.5.1.3). Catalysed by dihydrofolate reductase: Q9314_17695.
Folate => Tetrahydrofolate. Tetrahydrofolate + 2 NAD+ <=> Folate + 2 NADH + 2 H+ (R00937, EC 1.5.1.3). Catalysed by dihydrofolate reductase: Q9314_17695.
Tetrahydrofolate <=> THF-L-glutamate. ATP + Tetrahydrofolate + L-Glutamate <=> ADP + Orthophosphate + THF-L-glutamate (R00942, EC 6.3.2.17). Catalysed by dihydrofolate synthase / folylpolyglutamate synthase: Q9314_10445.
Folate => Tetrahydrofolate. Tetrahydrofolate + 2 NADP+ <=> Folate + 2 NADPH + 2 H+ (R00940, EC 1.5.1.3). Catalysed by dihydrofolate reductase: Q9314_17695.
Dihydrofolate <=> Folate. Dihydrofolate + NADP+ <=> Folate + NADPH + H+ (R02236, EC 1.5.1.3). Catalysed by dihydrofolate reductase: Q9314_17695.
4-Amino-5-hydroxymethyl-2-methylpyrimidine => 4-Amino-2-methyl-5-(phosphooxymethyl)pyrimidine. ATP + 4-Amino-5-hydroxymethyl-2-methylpyrimidine <=> ADP + 4-Amino-2-methyl-5-(phosphooxymethyl)pyrimidine (R03471, EC 2.7.1.49). Catalysed by hydroxymethylpyrimidine/phosphomethylpyrimidine kinase: thiD.
Enzyme N6-(dihydrolipoyl)lysine <=> Enzyme N6-(lipoyl)lysine. Enzyme N6-(dihydrolipoyl)lysine + NAD+ <=> Enzyme N6-(lipoyl)lysine + NADH + H+ (R07618, EC 1.8.1.4). Catalysed by dihydrolipoyl dehydrogenase: lpdA (Q9314_00555), lpdA (Q9314_12800), lpdA (Q9314_22250).
Pyridoxal <=> Pyridoxal phosphate. ATP + Pyridoxal <=> ADP + Pyridoxal phosphate (R00174, EC 2.7.1.35). Catalysed by pyridoxine kinase: pdxY (Q9314_10715).
L-Methionine => S-Adenosyl-L-methionine. Orthophosphate + Diphosphate + S-Adenosyl-L-methionine <=> ATP + L-Methionine + H2O (R00177, EC 2.5.1.6). Catalysed by S-adenosylmethionine synthetase: metK (Q9314_09180).
Nicotinate => Nicotinate D-ribonucleotide. Nicotinate D-ribonucleotide + Diphosphate + ADP + Orthophosphate <=> Nicotinate + 5-Phospho-alpha-D-ribose 1-diphosphate + ATP + H2O + H+ (R01724, EC 6.3.4.21). Catalysed by nicotinate phosphoribosyltransferase: pncB (Q9314_22295).
Cob(I)alamin => Cobamide coenzyme. ATP + Cob(I)alamin <=> Triphosphate + Cobamide coenzyme (R01492, EC 2.5.1.17). Catalysed by cob(I)alamin adenosyltransferase: Q9314_13095; cob(I)alamin adenosyltransferase: cobO.
Pyridoxine <=> Pyridoxine phosphate. ATP + Pyridoxine <=> ADP + Pyridoxine phosphate (R01909, EC 2.7.1.35). Catalysed by pyridoxine kinase: pdxY.
L-Cysteine => [Enzyme]-S-sulfanylcysteine. [Enzyme]-cysteine + L-Cysteine <=> [Enzyme]-S-sulfanylcysteine + L-Alanine (R07460, EC 2.8.1.7). Catalysed by cysteine desulfurase: Q9314_00220.
Reduced FMN => Dimethylbenzimidazole. Reduced FMN + Oxygen <=> Dimethylbenzimidazole + D-Erythrose 4-phosphate + H2O (R09083, EC 1.13.11.79). Catalysed by 5,6-dimethylbenzimidazole synthase: bluB (Q9314_18655).
7,8-Dihydrobiopterin => Tetrahydrobiopterin. Tetrahydrobiopterin + NADP+ <=> 7,8-Dihydrobiopterin + NADPH + H+ (R11765, EC 1.5.1.3). Catalysed by dihydrofolate reductase: Q9314_17695.
THF-polyglutamate <=> THF-polyglutamate. ATP + THF-polyglutamate(n) + L-Glutamate <=> ADP + Orthophosphate + THF-polyglutamate(n+1) (R04241, EC 6.3.2.17). Catalysed by dihydrofolate synthase / folylpolyglutamate synthase: Q9314_10445.

Modules complete in this genome:
Tetrahydrofolate biosynthesis, GTP => THF (M00126)
Adenine ribonucleotide biosynthesis, IMP => ADP,ATP (M00049)
Pyrimidine ribonucleotide biosynthesis, UMP => UDP/UTP,CDP/CTP (M00052)
C1-unit interconversion, prokaryotes (M00140)
NAD biosynthesis, aspartate => quinolinate => NAD (M00115)
Glutathione biosynthesis, glutamate => glutathione (M00118)
Coenzyme A biosynthesis, pantothenate => CoA (M00120)
Lipoic acid biosynthesis, plants and bacteria, octanoyl-ACP => dihydrolipoyl-E2/H (M00881)
Molybdenum cofactor biosynthesis, GTP => molybdenum cofactor (M00880)
Cobalamin biosynthesis, aerobic, uroporphyrinogen III => precorrin 2 => cobyrinate a,c-diamide (M00925)
